One subsystem of blankName (saracardoso/Metabolic_Models), a genome-scale metabolic model of Homo sapiens: 572 reactions and 55 genes (part 4 of 4).

reaction | equation | compartment | EC | gene rule | PMID
alternative pathway for formation of AM19 from AM1 in hepatocytes | H+ + NADPH + O2 + AM1 (cyclosporine) => H2O + NADP+ + AM19 (cyclosporine) | endoplasmic reticulum | 1.14.13.-, 1.14.14.1 | CYP3A5 or CYP3A4 | 8595701 Closed in the default model.
AM19CSitr | AM19 (cyclosporine) [endoplasmic reticulum] => AM19 (cyclosporine) [cytosol] | several | - | - | - Closed in the default model.
efflux of AM19-cyclosporine into bile | ATP [cytosol] + H2O [cytosol] + AM19 (cyclosporine) [cytosol] => ADP [cytosol] + H+ [cytosol] + Pi [cytosol] + AM19 (cyclosporine) [extracellular] | several | - | - | 8361996, 8595701, 3276417, 1788988 Closed in the default model.
efflux of AM19-cyclosporine into hepatic vein | AM19 (cyclosporine) [cytosol] => AM19 (cyclosporine) [extracellular] | several | - | - | 8361996, 8595701, 3276417, 1788988 Closed in the default model.
oxidation of AM9 to AM19 (cyclosporine) in hepatocytes | H+ + NADPH + O2 + AM9 (cyclosporine) => H2O + NADP+ + AM19 (cyclosporine) | endoplasmic reticulum | - | - | 8361996, 2568911, 10503812 Closed in the default model.
demethylation of AM1A to AM1A4N in hepatocytes | H+ + SAH + AM1A (cyclosporine) => SAM + AM1A4N (cyclosporine) | cytosol | - | - | 8361996, 2568911, 10503812 Closed in the default model.
efflux of AM1A4N-cyclosporine into bile | ATP [cytosol] + H2O [cytosol] + AM1A4N (cyclosporine) [cytosol] => ADP [cytosol] + H+ [cytosol] + Pi [cytosol] + AM1A4N (cyclosporine) [extracellular] | several | - | - | 1788988, 8361996, 8595701, 3276417 Closed in the default model.
oxidation of AM1c to AM1Ac in hepatocytes (alternative mechanism) | O2 + AM1c (cyclosporine) => H+ + H2O + AM1Ac (cyclosporine) | endoplasmic reticulum | - | - | 8595701, 8361996 Closed in the default model.
formation of AM1A-cyclosporine in hepatocytes | NADPH + O2 + AM1AL (cyclosporine) => H2O + NADP+ + AM1A (cyclosporine) | endoplasmic reticulum | - | - | 8361996, 2568911, 10503812 Closed in the default model.
AM1ACSitr | AM1A (cyclosporine) [endoplasmic reticulum] => AM1A (cyclosporine) [cytosol] | several | - | - | - Closed in the default model.
efflux of AM1A-cyclosporine into bile | ATP [cytosol] + H2O [cytosol] + AM1A (cyclosporine) [cytosol] => ADP [cytosol] + H+ [cytosol] + Pi [cytosol] + AM1A (cyclosporine) [extracellular] | several | - | - | 8361996, 8595701, 3276417, 1788988 Closed in the default model.
efflux of AM1A (cyclosporine) into portal blood | AM1A (cyclosporine) [cytosol] => AM1A (cyclosporine) [extracellular] | several | - | - | 8849485, 1389941, 8361996, 8595701 Closed in the default model.
formation of AM1AL-cyclosporine in hepatocytes | NADP+ + AM1 (cyclosporine) => H+ + NADPH + AM1AL (cyclosporine) | cytosol | - | - | 8361996, 2568911, 10503812 Closed in the default model.
efflux of AM1AL-cyclosporine into bile | ATP [cytosol] + H2O [cytosol] + AM1AL (cyclosporine) [cytosol] => ADP [cytosol] + H+ [cytosol] + Pi [cytosol] + AM1AL (cyclosporine) [extracellular] | several | - | - | 1788988, 8361996, 8595701, 3276417 Closed in the default model.
efflux of AM1AL (cyclosporine) into portal blood | AM1AL (cyclosporine) [cytosol] => AM1AL (cyclosporine) [extracellular] | several | - | - | 8849485, 1389941, 8361996, 8595701 Closed in the default model.
AM1ALCSitr | AM1AL (cyclosporine) [cytosol] => AM1AL (cyclosporine) [endoplasmic reticulum] | several | - | - | - Closed in the default model.
demethylation of AM1c9 to AM1c4N9 in hepatocytes (alternative mechanism) | H+ + SAH + AM1c9 (cyclosporine) => SAM + AM1c4N9 (cyclosporine) | cytosol | - | - | 8595701, 8361996 Closed in the default model.
efflux of AM1c4N9-cyclosporine into bile | ATP [cytosol] + H2O [cytosol] + AM1c4N9 (cyclosporine) [cytosol] => ADP [cytosol] + H+ [cytosol] + Pi [cytosol] + AM1c4N9 (cyclosporine) [extracellular] | several | - | - | 1788988, 8361996, 8595701, 3276417 Closed in the default model.
oxidation of AM1c to AM1c9 in hepatocytes (alternative mechanism) | H+ + NADPH + O2 + AM1c (cyclosporine) => H2O + NADP+ + AM1c9 (cyclosporine) | endoplasmic reticulum | - | - | 8595701, 8361996 Closed in the default model.
AM1C9CSitr | AM1c9 (cyclosporine) [endoplasmic reticulum] => AM1c9 (cyclosporine) [cytosol] | several | - | - | - Closed in the default model.
efflux of AM1c9-cyclosporine into bile | ATP [cytosol] + H2O [cytosol] + AM1c9 (cyclosporine) [cytosol] => ADP [cytosol] + H+ [cytosol] + Pi [cytosol] + AM1c9 (cyclosporine) [extracellular] | several | - | - | 8361996, 8595701, 3276417, 1788988 Closed in the default model.
efflux of AM1c9-cyclosporine into hepatic vein | AM1c9 (cyclosporine) [cytosol] => AM1c9 (cyclosporine) [extracellular] | several | - | - | 8361996, 8595701, 3276417, 1788988 Closed in the default model.
oxidation of cyclosporine to AM1c in hepatocytes | H+ + NADPH + O2 + cyclosporine => H2O + NADP+ + AM1c (cyclosporine) | endoplasmic reticulum | - | - | 8361996, 2568911, 10503812 Closed in the default model.
glucuronidation of AM1c in hepatocytes | UDP-glucuronate + AM1c (cyclosporine) => H+ + UDP + AM1c-glucuronide (cyclosporine) | endoplasmic reticulum | - | - | 8361996 Closed in the default model.
AM1CCSitr | AM1c (cyclosporine) [endoplasmic reticulum] => AM1c (cyclosporine) [cytosol] | several | - | - | - Closed in the default model.
efflux of AM1c-cyclosporine into bile | ATP [cytosol] + H2O [cytosol] + AM1c (cyclosporine) [cytosol] => ADP [cytosol] + H+ [cytosol] + Pi [cytosol] + AM1c (cyclosporine) [extracellular] | several | - | - | 8361996, 8595701, 3276417, 1788988 Closed in the default model.
efflux of AM1c-cyclosporine into hepatic vein | AM1c (cyclosporine) [cytosol] => AM1c (cyclosporine) [extracellular] | several | - | - | 8361996, 8595701, 3276417, 1788988 Closed in the default model.
oxidation of cyclosporine to AM1 in hepatocytes | H+ + NADPH + O2 + cyclosporine => H2O + NADP+ + AM1 (cyclosporine) | endoplasmic reticulum | 1.14.13.-, 1.14.14.1 | CYP3A5 or CYP3A4 | 8361996, 2568911, 10503812 Closed in the default model.
AM1CSAitr | AM1 (cyclosporine) [endoplasmic reticulum] => AM1 (cyclosporine) [cytosol] | several | - | - | - Closed in the default model.
efflux of AM1 (cyclosporine) into portal blood | AM1 (cyclosporine) [cytosol] => AM1 (cyclosporine) [extracellular] | several | - | - | 8849485, 1389941, 8361996, 8595701 Closed in the default model.
efflux of AM1-cyclosporine into bile | ATP [cytosol] + H2O [cytosol] + AM1 (cyclosporine) [cytosol] => ADP [cytosol] + H+ [cytosol] + Pi [cytosol] + AM1 (cyclosporine) [extracellular] | several | - | - | 8361996, 8595701, 3276417, 1788988 Closed in the default model.
demethylation of AM9 to AM4N9 in hepatocytes | H+ + SAH + AM9 (cyclosporine) => SAM + AM4N9 (cyclosporine) | cytosol | - | - | 8361996, 2568911, 10503812 Closed in the default model.
efflux of AM4N9-cyclosporine into hepatic vein | AM4N9 (cyclosporine) [cytosol] => AM4N9 (cyclosporine) [extracellular] | several | - | - | 8361996, 8595701, 3276417, 1788988 Closed in the default model.
efflux of AM4N9-cyclosporine into bile | ATP [cytosol] + H2O [cytosol] + AM4N9 (cyclosporine) [cytosol] => ADP [cytosol] + H+ [cytosol] + Pi [cytosol] + AM4N9 (cyclosporine) [extracellular] | several | - | - | 8361996, 8595701, 3276417, 1788988 Closed in the default model.
oxidation of AM4N to AM4N9 in hepatocytes | H+ + NADPH + O2 + AM4N (cyclosporine) => H2O + NADP+ + AM4N9 (cyclosporine) | endoplasmic reticulum | - | - | 8361996, 2568911, 10503812 Closed in the default model.
AM4N9CSitr | AM4N9 (cyclosporine) [endoplasmic reticulum] => AM4N9 (cyclosporine) [cytosol] | several | - | - | - Closed in the default model.
demethylation of cyclosporine to AM4N in hepatocytes | H+ + SAH + cyclosporine => SAM + AM4N (cyclosporine) | cytosol | - | - | 8361996, 2568911, 10503812 Closed in the default model.
efflux of AM4N-cyclosporine into bile | ATP [cytosol] + H2O [cytosol] + AM4N (cyclosporine) [cytosol] => ADP [cytosol] + H+ [cytosol] + Pi [cytosol] + AM4N (cyclosporine) [extracellular] | several | - | - | 8361996, 8595701, 3276417, 1788988 Closed in the default model.
efflux of AM4N (cyclosporine) into portal blood | AM4N (cyclosporine) [cytosol] => AM4N (cyclosporine) [extracellular] | several | - | - | 8849485, 1389941, 8361996, 8595701 Closed in the default model.
AM4NCSitr | AM4N (cyclosporine) [cytosol] => AM4N (cyclosporine) [endoplasmic reticulum] | several | - | - | - Closed in the default model.
oxidation of cyclosporine to AM9 in hepatocytes | H+ + NADPH + O2 + cyclosporine => H2O + NADP+ + AM9 (cyclosporine) | endoplasmic reticulum | 1.14.13.-, 1.14.14.1 | CYP3A5 or CYP3A4 | 8361996, 2568911, 10503812 Closed in the default model.
AM9CSAitr | AM9 (cyclosporine) [endoplasmic reticulum] => AM9 (cyclosporine) [cytosol] | several | - | - | - Closed in the default model.
efflux of AM9-cyclosporine into bile | ATP [cytosol] + H2O [cytosol] + AM9 (cyclosporine) [cytosol] => ADP [cytosol] + H+ [cytosol] + Pi [cytosol] + AM9 (cyclosporine) [extracellular] | several | - | - | 8361996, 8595701, 3276417, 1788988 Closed in the default model.
efflux of AM9 (cyclosporine) into portal blood | AM9 (cyclosporine) [cytosol] => AM9 (cyclosporine) [extracellular] | several | - | - | 8849485, 1389941, 8361996, 8595701 Closed in the default model.
excretion of carboxy-gliclazide into bile | ATP [cytosol] + H2O [cytosol] + carboxy-gliclazide [cytosol] => ADP [cytosol] + H+ [cytosol] + Pi [cytosol] + carboxy-gliclazide [extracellular] | several | - | - | 1794262 Closed in the default model.
oxidation of methyl-hydroxy-gliclazide to carboxy-gliclazide in hepatocytes | O2 + Methyl-hydroxy-gliclazide => H+ + H2O + carboxy-gliclazide | endoplasmic reticulum | - | - | 18204476, 1794262, 17517049, 8825191, 3984386 Closed in the default model.
CRGLZitr | carboxy-gliclazide [endoplasmic reticulum] => carboxy-gliclazide [cytosol] | several | - | - | - Closed in the default model.
excretion of carboxy-gliclazide into hepatic vein | carboxy-gliclazide [cytosol] => carboxy-gliclazide [extracellular] | several | - | - | 8825191 Closed in the default model.
hydroxylation of cerivastatin-M1 to M24 in hepatocytes | H+ + NADPH + O2 + cerivastatin-M1 => H2O + NADP+ + cerivastatin-M24 | endoplasmic reticulum | 1.14.14.1, 1.14.13.- | CYP2C8 or CYP3A4 | 10976657, 12433802, 9172950, 10976657, 20739906, 9804052, 11129127 Closed in the default model.
CRVSM24itr | cerivastatin-M24 [endoplasmic reticulum] => cerivastatin-M24 [cytosol] | several | - | - | - Closed in the default model.
efflux of cerivastatin-M24 into bile | ATP [cytosol] + H2O [cytosol] + cerivastatin-M24 [cytosol] => ADP [cytosol] + H+ [cytosol] + Pi [cytosol] + cerivastatin-M24 [extracellular] | several | - | ABCG2 | - Closed in the default model.
exit of cerivastatin-M24 into hepatic vein | cerivastatin-M24 [cytosol] => cerivastatin-M24 [extracellular] | several | - | - | 10976657 Closed in the default model.
exit of cerivastatin-M1 into hepatic vein | cerivastatin-M1 [cytosol] => cerivastatin-M1 [extracellular] | several | - | - | 10976657 Closed in the default model.
demethylation of cerivastatin-M23 to M24 in hepatocytes | 2 H+ + NADPH + O2 + SAH + cerivastatin-M23 => H2O2 + NADP+ + SAM + cerivastatin-M24 | endoplasmic reticulum | 1.14.14.1, 1.14.13.- | CYP2C8 or CYP3A4 | 10976657, 12433802, 9172950, 10976657, 20739906, 9804052, 11129127 Closed in the default model.
cerivastatin uptake by hepatocytes by active transport | ATP [cytosol] + H2O [cytosol] + cerivastatin [extracellular] => ADP [cytosol] + H+ [cytosol] + Pi [cytosol] + cerivastatin [cytosol] | several | - | - | 10976657 Closed in the default model.
efflux of cerivastatin by P-gp or BCRP from the enterocytes into lumen | ATP [cytosol] + H2O [cytosol] + cerivastatin [cytosol] => ADP [cytosol] + H+ [cytosol] + Pi [cytosol] + cerivastatin [extracellular] | several | 3.6.3.44 | ABCB1 or ABCG2 | 20103563 Closed in the default model.
cerivastatin uptake by enterocytes | cerivastatin [extracellular] => cerivastatin [cytosol] | several | - | - | 10976657 Closed in the default model.
CRVSitr | cerivastatin [cytosol] => cerivastatin [endoplasmic reticulum] | several | - | - | - Closed in the default model.
demethylation of cerivastatin to M1 in hepatocytes | 2 H+ + NADPH + O2 + SAH + cerivastatin => H2O2 + NADP+ + SAM + cerivastatin-M1 | endoplasmic reticulum | 1.14.14.1, 1.14.13.- | CYP2C8 or CYP3A4 | 12433802, 9172950, 10976657, 20739906, 9804052, 11129127 Closed in the default model.
glucuronidation of cerivastatin-M1 | UDP-glucuronate + cerivastatin-M1 => H+ + UDP + cerivastatin-M1-glucuronide | endoplasmic reticulum | 2.4.1.17 | UGT1A1 or UGT1A3 | 9172950, 11950779, 15801541
beta-glucuronidase of cerivastatin-M1-glucuronide to M1 form | H2O + cerivastatin-M1-glucuronide => glucuronate + cerivastatin-M1 | endoplasmic reticulum | 3.2.1.31 | GUSB | 9172950, 11950779, 15801541
spontaneous conversion of glucuronide to cerivastatin-M22 in hepatocytes | SAM + cerivastatin-M1-glucuronide => glucuronate + H+ + SAH + cerivastatin-M22 | endoplasmic reticulum | - | - | 9172950, 11950779, 15801541 Closed in the default model.
CRVSM22itr | cerivastatin-M22 [endoplasmic reticulum] => cerivastatin-M22 [cytosol] | several | - | - | - Closed in the default model.
de-lactonization of cerivastatin-M22 to cerivastatin-M1 in hepatocytes | H+ + H2O + SAH + cerivastatin-M22 => SAM + cerivastatin-M1 | cytosol | - | - | 9172950, 11950779, 15801541 Closed in the default model.
efflux of cerivastatin-M1 into bile | ATP [cytosol] + H2O [cytosol] + cerivastatin-M1 [cytosol] => ADP [cytosol] + H+ [cytosol] + Pi [cytosol] + cerivastatin-M1 [extracellular] | several | - | ABCG2 | - Closed in the default model.
hydroxylation of cerivastatin to M23 in hepatocytes | H+ + NADPH + O2 + cerivastatin => H2O + NADP+ + cerivastatin-M23 | endoplasmic reticulum | 1.14.14.1 | CYP2C8 | 12433802, 9172950, 10976657, 20739906, 9804052, 11129127 Closed in the default model.
glucuronidation of cerivastatin-M23 | UDP-glucuronate + cerivastatin-M23 => H+ + UDP + cerivastatin-M23-glucuronide | endoplasmic reticulum | 2.4.1.17 | UGT1A1 or UGT1A3 | 9172950, 11950779, 15801541
beta-glucuronidase of cerivastatin-M23-glucuronide to M23 form | H2O + cerivastatin-M23-glucuronide => glucuronate + cerivastatin-M23 | endoplasmic reticulum | 3.2.1.31 | GUSB | 9172950, 11950779, 15801541
spontaneous conversion of glucuronide to cerivastatin-M31 in hepatocytes | SAM + cerivastatin-M23-glucuronide => glucuronate + H+ + SAH + cerivastatin-M31 | endoplasmic reticulum | - | - | 9172950, 11950779, 15801541 Closed in the default model.
cerivastatin uptake by hepatocytes | HCO3- [cytosol] + cerivastatin [extracellular] => HCO3- [extracellular] + cerivastatin [cytosol] | several | - | SLCO1B1 | - Closed in the default model.
uptake of cyclosporine by the enterocytes | cyclosporine [extracellular] => cyclosporine [cytosol] | several | - | - | 1540489 Closed in the default model.
efflux of cyclosporine by P-gp from the enterocytes into lumen | ATP [cytosol] + H2O [cytosol] + cyclosporine [cytosol] => ADP [cytosol] + H+ [cytosol] + Pi [cytosol] + cyclosporine [extracellular] | several | 3.6.3.44 | ABCB1 | 20103563 Closed in the default model.
CSAitr | cyclosporine [cytosol] => cyclosporine [endoplasmic reticulum] | several | - | - | - Closed in the default model.
excretion of dehydro-gliclazide into bile | ATP [cytosol] + H2O [cytosol] + dehydro-gliclazide [cytosol] => ADP [cytosol] + H+ [cytosol] + Pi [cytosol] + dehydro-gliclazide [extracellular] | several | - | - | 1794262 Closed in the default model.
dehydrogenation of gliclazide to dehydro-gliclazide in hepatocytes | NADP+ + Gliclazide => H+ + NADPH + dehydro-gliclazide | cytosol | - | - | 8825191 Closed in the default model.
excretion of dehydro-gliclazide into hepatic vein | dehydro-gliclazide [cytosol] => dehydro-gliclazide [extracellular] | several | - | - | 8825191 Closed in the default model.
formation of epoxy derivative of tacrolimus in hepatocytes | 3 H+ + O2 + 3 SAH + Tacrolimus => 3 SAM + 31-O-Desmethyl,19-Hydroxy,37, 39-Epoxy-tacrolimus | endoplasmic reticulum | - | - | 12190331, 7536652, 17965516, 16501005 Closed in the default model.
excretion of gliclazide into bile | ATP [cytosol] + H2O [cytosol] + Gliclazide [cytosol] => ADP [cytosol] + H+ [cytosol] + Pi [cytosol] + Gliclazide [extracellular] | several | - | - | 1794262 Closed in the default model.
uptake of gliclazide into enterocytes | Gliclazide [extracellular] => Gliclazide [cytosol] | several | - | - | 18844675, 1794262 Closed in the default model.
GLZitr | Gliclazide [cytosol] => Gliclazide [endoplasmic reticulum] | several | - | - | - Closed in the default model.
oxidation of gliclazide to methyl-hydroxy-gliclazide in hepatocytes | H+ + NADPH + O2 + Gliclazide => H2O + NADP+ + Methyl-hydroxy-gliclazide | endoplasmic reticulum | 1.14.13.-, 1.14.14.1 | CYP2C18 or CYP2C9 or CYP2C19 | 18204476, 1794262, 17517049, 8825191, 3984386 Closed in the default model.
MHGLZitr | Methyl-hydroxy-gliclazide [endoplasmic reticulum] => Methyl-hydroxy-gliclazide [cytosol] | several | - | - | - Closed in the default model.
excretion of Methyl-hydroxy-gliclazide into bile | ATP [cytosol] + H2O [cytosol] + Methyl-hydroxy-gliclazide [cytosol] => ADP [cytosol] + H+ [cytosol] + Pi [cytosol] + Methyl-hydroxy-gliclazide [extracellular] | several | - | - | 1794262 Closed in the default model.
excretion of Methyl-hydroxy-gliclazide into hepatic vein | Methyl-hydroxy-gliclazide [cytosol] => Methyl-hydroxy-gliclazide [extracellular] | several | - | - | 8825191 Closed in the default model.
oxidation of losartan to active metabolite EXP3174 (M6) in hepatocytes | O2 + Losartan => H+ + H2O + Losartan-E3174/ losartan-M6 | endoplasmic reticulum | 1.14.13.- | CYP2C9 or CYP3A4 | 16029066, 7736913, 1352222, 8529329, 7736926, 11408373 Closed in the default model.
glucuronidation of losartan-M6 to losartan-M4 in hepatocytes | UDP-glucuronate + Losartan-E3174/ losartan-M6 => UDP + Losartan-M4 (glucuronide derivative) | endoplasmic reticulum | - | - | 16029066, 1352222, 18378273 Closed in the default model.
LST4EXPitr | Losartan-E3174/ losartan-M6 [endoplasmic reticulum] => Losartan-E3174/ losartan-M6 [cytosol] | several | - | - | - Closed in the default model.
uptake of Losartan-E3174 into hepatocytes | chloride [cytosol] + Losartan-E3174/ losartan-M6 [extracellular] => chloride [extracellular] + Losartan-E3174/ losartan-M6 [cytosol] | several | - | - | 12024214 Closed in the default model.
efflux of Torasemide-M1 into hepatic vein | chloride [extracellular] + Torasemide-M1 [cytosol] => chloride [cytosol] + Torasemide-M1 [extracellular] | several | - | - | 9474471 Closed in the default model.
uptake of Losartan-N2-glucuronide / Losartan-M7 into hepatocytes | chloride [cytosol] + Losartan-N2-glucuronide / Losartan-M7 [extracellular] => chloride [extracellular] + Losartan-N2-glucuronide / Losartan-M7 [cytosol] | several | - | - | 12024214 Closed in the default model.
efflux of Torasemide-M3 into hepatic vein | chloride [extracellular] + Torasemide-M3 [cytosol] => chloride [cytosol] + Torasemide-M3 [extracellular] | several | - | - | 9474471 Closed in the default model.
uptake of losartan via antiport into enterocytes | chloride [cytosol] + Losartan [extracellular] => chloride [extracellular] + Losartan [cytosol] | several | - | - | 12024214 Closed in the default model.
efflux of Torasemide-M5 into hepatic vein | chloride [extracellular] + Torasemide-M5 [cytosol] => chloride [cytosol] + Torasemide-M5 [extracellular] | several | - | - | 9474471 Closed in the default model.
efflux of Torasemide into hepatic vein | chloride [extracellular] + Torasemide [cytosol] => chloride [cytosol] + Torasemide [extracellular] | several | - | - | 9474471 Closed in the default model.
uptake of torasemide into enterocytes via antiport | HCO3- [cytosol] + Torasemide [extracellular] => HCO3- [extracellular] + Torasemide [cytosol] | several | - | - | - Closed in the default model.
TMDitr | Torasemide [cytosol] => Torasemide [endoplasmic reticulum] | several | - | - | - Closed in the default model.
tolyl methylhydroxylation of torasemide in hepatocytes | H+ + NADPH + O2 + Torasemide => H2O + NADP+ + Torasemide-M1 | endoplasmic reticulum | 1.14.13.- | CYP2C9 | 7891318, 9474471, 15592327, 16969365, 19442083 Closed in the default model.
oxidation of torasemide-M1 to M5 in hepatocytes | O2 + Torasemide-M1 => H+ + H2O + Torasemide-M5 | endoplasmic reticulum | 1.14.13.- | CYP2C9 | 7891318, 9474471, 15592327, 16969365, 19442083 Closed in the default model.
TMDM1itr | Torasemide-M1 [endoplasmic reticulum] => Torasemide-M1 [cytosol] | several | - | - | - Closed in the default model.
hydroxylation of torasemide to torasemide-M3 in hepatocytes | H+ + NADPH + O2 + Torasemide => H2O + NADP+ + Torasemide-M3 | endoplasmic reticulum | - | - | 7891318, 9474471, 15592327, 16969365, 19442083 Closed in the default model.
uptake of torasemide into hepatocytes via OAT1 | AKG [cytosol] + Na+ [extracellular] + Torasemide [extracellular] => AKG [extracellular] + Na+ [cytosol] + Torasemide [cytosol] | several | - | SLC22A6 | 15039295, 16934049, 15592327, 10919840 Closed in the default model.
uptake of torasemide into enterocytes via diffusion | Torasemide [extracellular] => Torasemide [cytosol] | several | - | - | - Closed in the default model.
efflux of losartan by P-gp from the enterocytes into lumen | ATP [cytosol] + H2O [cytosol] + Losartan [cytosol] => ADP [cytosol] + H+ [cytosol] + Pi [cytosol] + Losartan [extracellular] | several | 3.6.3.44 | ABCB1 | 20103563 Closed in the default model.
uptake of losartan via diffusion into enterocytes | Losartan [extracellular] => Losartan [cytosol] | several | - | - | 10725273, 18824524 Closed in the default model.
LSTNitr | Losartan [cytosol] => Losartan [endoplasmic reticulum] | several | - | - | - Closed in the default model.
formation of losartan-N1-glucuronide in hepatocytes | UDP-glucuronate + Losartan => UDP + Losartan-N1-glucuronide | endoplasmic reticulum | 2.4.1.17 | UGT1A10 | 18378273 Closed in the default model.
oxidation of losartan to Losartan-M1 in hepatocytes | H+ + NADPH + O2 + Losartan => H2O + NADP+ + Losartan-M1 | endoplasmic reticulum | 1.14.13.- | CYP2C9 or CYP3A4 | 16029066, 1352222, 18378273 Closed in the default model.
oxidation of losartan to Losartan-M2 in hepatocytes | H+ + NADPH + O2 + Losartan => H2O + NADP+ + Losartan-M2 | endoplasmic reticulum | 1.14.13.- | CYP2C9 or CYP3A4 | 16029066, 1352222, 18378273 Closed in the default model.
oxidation of losartan to Losartan-M5 in hepatocytes | H+ + NADPH + O2 + Losartan => H2O + NADP+ + Losartan-M5 | endoplasmic reticulum | 1.14.13.- | CYP2C9 or CYP3A4 | 16029066, 1352222, 18378273 Closed in the default model.
glucuronidation of losartan to losartan-M7/Losartan-N2-glucuronide in hepatocytes | UDP-glucuronate + Losartan => UDP + Losartan-N2-glucuronide / Losartan-M7 | endoplasmic reticulum | 2.4.1.17 | UGT2B7 or UGT2B17 or UGT1A9 or UGT1A1 or UGT1A8 or UGT1A10 or UGT1A3 or UGT1A7 or UGT1A4 | 16029066, 1352222, 18378273 Closed in the default model.
LSTNM7itr | Losartan-N2-glucuronide / Losartan-M7 [endoplasmic reticulum] => Losartan-N2-glucuronide / Losartan-M7 [cytosol] | several | - | - | - Closed in the default model.
reconversion of open acid form to lactone form of lovastatin | ATP + lovastatin-hydroxyacid form => AMP + PPi + lovastatin lactone form | cytosol | - | - | 11560866, 7905377, 11950779 Closed in the default model.
conversion of pro-durg lovastatin to active hydroxyacid form in hepatocytes | H2O + lovastatin lactone form => H+ + lovastatin-hydroxyacid form | cytosol | 3.1.1.2 | PON3 | 9929499, 15772423, 1929403 Closed in the default model.
efflux of lovastatin acid by P-gp from the enterocytes into lumen | ATP [cytosol] + H2O [cytosol] + lovastatin-hydroxyacid form [cytosol] => ADP [cytosol] + H+ [cytosol] + Pi [cytosol] + lovastatin-hydroxyacid form [extracellular] | several | 3.6.3.44 | ABCB1 | 20103563 Closed in the default model.
LVSTACIDitr | lovastatin-hydroxyacid form [cytosol] => lovastatin-hydroxyacid form [endoplasmic reticulum] | several | - | - | - Closed in the default model.
hydroxylation of lovastatin-hydroxyacid form to 6-beta-hydroxy-lovastatin-acid form | H+ + NADPH + O2 + lovastatin-hydroxyacid form => H2O + NADP+ + 6'-beta-hydroxy-lovastatin-acid form | endoplasmic reticulum | 1.14.13.-, 1.14.14.1 | CYP3A5 or CYP2C8 or CYP3A4 | 15998357 Closed in the default model.
6HLVSTACIDitr | 6'-beta-hydroxy-lovastatin-acid form [endoplasmic reticulum] => 6'-beta-hydroxy-lovastatin-acid form [cytosol] | several | - | - | - Closed in the default model.
hydroxylation of lovastatin-hydroxyacid form to 6-beta-hydroxy-lovastatin-acid form | H+ + NADPH + O2 + lovastatin-hydroxyacid form => 2 H2O + NADP+ + 6'-exomethylene-lovastatin-acid form | endoplasmic reticulum | 1.14.13.-, 1.14.14.1 | CYP3A5 or CYP2C8 or CYP3A4 | 15998357 Closed in the default model.
6MELVACIDitr | 6'-exomethylene-lovastatin-acid form [endoplasmic reticulum] => 6'-exomethylene-lovastatin-acid form [cytosol] | several | - | - | - Closed in the default model.
efflux of lovastatin lactone by P-gp from the enterocytes into lumen | ATP [cytosol] + H2O [cytosol] + lovastatin lactone form [cytosol] => ADP [cytosol] + H+ [cytosol] + Pi [cytosol] + lovastatin lactone form [extracellular] | several | 3.6.3.44 | ABCB1 | 20103563 Closed in the default model.
uptake of lovastatin by enterocytes | lovastatin lactone form [extracellular] => lovastatin lactone form [cytosol] | several | - | - | 16714062 Closed in the default model.
LVSTitr | lovastatin lactone form [cytosol] => lovastatin lactone form [endoplasmic reticulum] | several | - | - | - Closed in the default model.
oxidation of lovastatin to 3-hydroxy-lovastatin in hepatocytes | H+ + NADPH + O2 + lovastatin lactone form => H2O + NADP+ + 3''-hydroxy-lovastatin lactone form | endoplasmic reticulum | 1.14.13.-, 1.14.14.1 | CYP3A5 or CYP2C8 or CYP3A4 | 1929403, 15998357, 11029845 Closed in the default model.
3HLVSTitr | 3''-hydroxy-lovastatin lactone form [endoplasmic reticulum] => 3''-hydroxy-lovastatin lactone form [cytosol] | several | - | - | - Closed in the default model.
oxidation of lovastatin to 6-beta-hydroxy-lovastatin in hepatocytes | H+ + NADPH + O2 + lovastatin lactone form => H2O + NADP+ + 6'-beta-hydroxy-lovastatin lactone form | endoplasmic reticulum | 1.14.13.-, 1.14.14.1 | CYP3A5 or CYP2C8 or CYP3A4 | 1929403, 15998357, 11029845 Closed in the default model.
6HLVSTitr | 6'-beta-hydroxy-lovastatin lactone form [endoplasmic reticulum] => 6'-beta-hydroxy-lovastatin lactone form [cytosol] | several | - | - | - Closed in the default model.
oxidation of lovastatin to 6-exomethylene-lovastatin in hepatocytes | H+ + NADPH + O2 + lovastatin lactone form => 2 H2O + NADP+ + 6'-exomethylene-lovastatin lactone form | endoplasmic reticulum | 1.14.13.-, 1.14.14.1 | CYP3A5 or CYP2C8 or CYP3A4 | 1929403, 15998357, 11029845 Closed in the default model.
6MELVSTitr | 6'-exomethylene-lovastatin lactone form [endoplasmic reticulum] => 6'-exomethylene-lovastatin lactone form [cytosol] | several | - | - | - Closed in the default model.
efflux of midazolam-glucuronide into hepatic vein | Midazolam-glucuronide [cytosol] => Midazolam-glucuronide [extracellular] | several | - | - | 18256203, 7199324 Closed in the default model.
uptake of midazolam by enterocytes | Midazolam [extracellular] => Midazolam [cytosol] | several | - | - | 17498391 Closed in the default model.
efflux of midazolam by P-gp from the enterocytes into lumen | ATP [cytosol] + H2O [cytosol] + Midazolam [cytosol] => ADP [cytosol] + H+ [cytosol] + Pi [cytosol] + Midazolam [extracellular] | several | 3.6.3.44 | ABCB1 | 12751631 Closed in the default model.
MDZitr | Midazolam [cytosol] => Midazolam [endoplasmic reticulum] | several | - | - | - Closed in the default model.
MDZGLChr | UDP-glucuronate + Midazolam => UDP + Midazolam-glucuronide | endoplasmic reticulum | - | - | - Closed in the default model.
MDZGLCitr | Midazolam-glucuronide [endoplasmic reticulum] => Midazolam-glucuronide [cytosol] | several | - | - | - Closed in the default model.
efflux of simvastatin dihydroxy acid form into bile | ATP [cytosol] + H2O [cytosol] + simvastatin dihydroxy acid form [cytosol] => ADP [cytosol] + H+ [cytosol] + Pi [cytosol] + simvastatin dihydroxy acid form [extracellular] | several | - | ABCB1 | - Closed in the default model.
beta-glucuronidation of simvastatin-acyl-glucuronide to simvastatin dihydroxy acid form | H2O + simvastatin-acyl-glucuronide => glucuronate + H+ + simvastatin dihydroxy acid form | endoplasmic reticulum | 3.2.1.31 | GUSB | 11950779
glucuronidation of the open acid form of simvastatin | UDP-glucuronate + simvastatin dihydroxy acid form => UDP + simvastatin-acyl-glucuronide | endoplasmic reticulum | 2.4.1.17 | UGT1A1 or UGT1A3 | 11950779
spontaneous conversion of glucuronide to lactone form of simvastatin | simvastatin-acyl-glucuronide => glucuronate + simvastatin lactone form | endoplasmic reticulum | - | - | 11950779 Closed in the default model.
efflux of simvastatin dihydroxy acid form into hepatic vein | simvastatin dihydroxy acid form [cytosol] => simvastatin dihydroxy acid form [extracellular] | several | - | - | 1971563 Closed in the default model.
efflux of simvastatin by P-gp from the enterocytes into lumen | ATP [cytosol] + H2O [cytosol] + simvastatin lactone form [cytosol] => ADP [cytosol] + H+ [cytosol] + Pi [cytosol] + simvastatin lactone form [extracellular] | several | 3.6.3.44 | ABCB1 | 15616150 Closed in the default model.
uptake of simvastatin by enterocytes | simvastatin lactone form [extracellular] => simvastatin lactone form [cytosol] | several | - | - | 16714062 Closed in the default model.
conversion of simvastatin pro-drug to active form | H2O + simvastatin lactone form => H+ + simvastatin dihydroxy acid form | cytosol | 3.1.1.2 | PON3 | 1976071, 9321523, 1971563, 11950779 Closed in the default model.
conversion of open acid form to lactone form of simvastatin | ATP + simvastatin dihydroxy acid form => AMP + PPi + simvastatin lactone form | cytosol | - | - | 11950779 Closed in the default model.
SMVitr | simvastatin lactone form [cytosol] => simvastatin lactone form [endoplasmic reticulum] | several | - | - | - Closed in the default model.
SMVACIDitr | simvastatin dihydroxy acid form [cytosol] => simvastatin dihydroxy acid form [endoplasmic reticulum] | several | - | - | - Closed in the default model.
uptake of simvastatin by hepatocytes | HCO3- [cytosol] + simvastatin lactone form [extracellular] => HCO3- [extracellular] + simvastatin lactone form [cytosol] | several | - | SLCO1B1 | 21245207, 19785645, 21942630 Closed in the default model.
uptake of tacrolimus by enterocytes | Tacrolimus [extracellular] => Tacrolimus [cytosol] | several | - | - | 12676880 Closed in the default model.
efflux of tacrolimus into intestinal lumen by P-gp | ATP [cytosol] + H2O [cytosol] + Tacrolimus [cytosol] => ADP [cytosol] + H+ [cytosol] + Pi [cytosol] + Tacrolimus [extracellular] | several | - | ABCB1 | - Closed in the default model.
TACRitr | Tacrolimus [cytosol] => Tacrolimus [endoplasmic reticulum] | several | - | - | - Closed in the default model.

Subsystem: Drug metabolism